# Metabolic pathways - Brucella canis SVA13 (part 4 of 8)
KEGG pathway bcas01100
Organism: Brucella canis SVA13 (Prokaryotes > Bacteria > Alphaproteobacteria > Brucella)
Derived from the reference map by orthology, which does not show that the pathway is active here.

Cobalamin biosynthesis, anaerobic, uroporphyrinogen III => sirohydrochlorin => cobyrinate a,c-diamide (module M00924, partly present)
Step 2: Precorrin 2 <=> Sirohydrochlorin. Precorrin 2 + NAD+ <=> Sirohydrochlorin + NADH + H+ (R03947, EC 1.3.1.76). Catalysed by uroporphyrin-III C-methyltransferase / precorrin-2 dehydrogenase / sirohydrochlorin ferrochelatase: DA85_00870.
Step 3: Sirohydrochlorin <=> Cobalt-sirohydrochlorin. Reaction R05807. No gene is listed for this step.
Step 4: Cobalt-sirohydrochlorin <=> Cobalt-factor III. Cobalt-sirohydrochlorin + S-Adenosyl-L-methionine <=> Cobalt-factor III + S-Adenosyl-L-homocysteine (R05808, EC 2.1.1.151). Catalysed by precorrin-2/cobalt-factor-2 C20-methyltransferase: DA85_06180.
Step 5: Cobalt-factor III <=> Cobalt-precorrin 4. S-Adenosyl-L-methionine + Cobalt-factor III + Reduced acceptor <=> S-Adenosyl-L-homocysteine + Cobalt-precorrin 4 + Acceptor (R11580, EC 2.1.1.272). Catalysed by precorrin-3B C17-methyltransferase / cobalt-factor III methyltransferase: DA85_06245; cobalt-precorrin 5A hydrolase / cobalt-factor III methyltransferase / precorrin-3B C17-methyltransferase: DA85_06185.
Step 6: Cobalt-precorrin 4 <=> Cobalt-precorrin 5A. Cobalt-precorrin 4 + S-Adenosyl-L-methionine <=> Cobalt-precorrin 5A + S-Adenosyl-L-homocysteine (R05810, EC 2.1.1.271). Catalysed by precorrin-4/cobalt-precorrin-4 C11-methyltransferase: DA85_06240.
Step 7: Cobalt-precorrin 5A <=> Cobalt-precorrin 5B. Cobalt-precorrin 5A + H2O <=> Cobalt-precorrin 5B + Acetaldehyde (R07772, EC 3.7.1.12). Catalysed by cobalt-precorrin 5A hydrolase / cobalt-factor III methyltransferase / precorrin-3B C17-methyltransferase: DA85_06185.
Step 8: Cobalt-precorrin 5B <=> Cobalt-precorrin 6. Cobalt-precorrin 5B + S-Adenosyl-L-methionine <=> Cobalt-precorrin 6 + S-Adenosyl-L-homocysteine (R07773, EC 2.1.1.195). Catalysed by cobalt-precorrin-5B (C1)-methyltransferase: DA85_06230.
Step 9: Cobalt-precorrin 6 <=> Cobalt-dihydro-precorrin 6. Cobalt-precorrin 6 + NADH + H+ <=> Cobalt-dihydro-precorrin 6 + NAD+ (R05812, EC 1.3.1.106). Catalysed by precorrin-6A/cobalt-precorrin-6A reductase: DA85_06235.
Step 10: Cobalt-dihydro-precorrin 6 <=> Cobalt-precorrin 7. Cobalt-dihydro-precorrin 6 + S-Adenosyl-L-methionine <=> Cobalt-precorrin 7 + S-Adenosyl-L-homocysteine + CO2 (R07774, EC 2.1.1.196). Catalysed by precorrin-6B C5,15-methyltransferase / cobalt-precorrin-6B C5,C15-methyltransferase: DA85_06165.
Step 11: Cobalt-precorrin 7 <=> Cobalt-precorrin 8. Cobalt-precorrin 7 + S-Adenosyl-L-methionine <=> Cobalt-precorrin 8 + S-Adenosyl-L-homocysteine (R07775, EC 2.1.1.289). Catalysed by precorrin-6B C5,15-methyltransferase / cobalt-precorrin-6B C5,C15-methyltransferase: DA85_06165.
Step 12: Cobalt-precorrin 8 <=> Cobyrinate (R05814, EC 5.4.99.60). Catalysed by precorrin-8X/cobalt-precorrin-8 methylmutase: DA85_06175.
Step 13: Cobyrinate <=> Cob(II)yrinate a,c diamide. Cobyrinate + 2 L-Glutamine + 2 ATP + 2 H2O <=> Cob(II)yrinate a,c diamide + 2 L-Glutamate + 2 ADP + 2 Orthophosphate (R05815, EC 6.3.5.11). Catalysed by cobyrinic acid a,c-diamide synthase: DA85_06220.

Heme biosynthesis, plants and bacteria, glutamate => heme (module M00121, partly present)
Step 1: L-Glutamate <=> L-Glutamyl-tRNA(Glu). tRNA(Glu) + L-Glutamate + ATP <=> L-Glutamyl-tRNA(Glu) + Diphosphate + AMP (R05578, EC 6.1.1.17). Catalysed by glutamyl-tRNA synthetase: DA85_04845, DA85_05485.
Step 2: L-Glutamyl-tRNA(Glu) <=> (S)-4-Amino-5-oxopentanoate. Reaction R04109. No gene is listed for this step.
Step 3: (S)-4-Amino-5-oxopentanoate <=> 5-Aminolevulinate. 5-Aminolevulinate <=> (S)-4-Amino-5-oxopentanoate (R02272, EC 5.4.3.8). Catalysed by glutamate-1-semialdehyde 2,1-aminomutase: DA85_12565, DA85_15800.
Step 4: 5-Aminolevulinate <=> Porphobilinogen. 2 5-Aminolevulinate <=> Porphobilinogen + 2 H2O (R00036, EC 4.2.1.24). Catalysed by porphobilinogen synthase: DA85_03605.
Step 5: Porphobilinogen <=> Hydroxymethylbilane. 4 Porphobilinogen + H2O <=> Hydroxymethylbilane + 4 Ammonia (R00084, EC 2.5.1.61). Catalysed by hydroxymethylbilane synthase: DA85_09055.
Step 6: Hydroxymethylbilane <=> Uroporphyrinogen III. Hydroxymethylbilane <=> Uroporphyrinogen III + H2O (R03165, EC 4.2.1.75). Catalysed by uroporphyrinogen-III synthase: DA85_09050.
Step 7: Uroporphyrinogen III <=> Coproporphyrinogen III. Uroporphyrinogen III <=> Coproporphyrinogen III + 4 CO2 (R03197, EC 4.1.1.37). Catalysed by uroporphyrinogen decarboxylase: DA85_09930.
Step 8: Coproporphyrinogen III <=> Protoporphyrinogen IX. Coproporphyrinogen III + Oxygen <=> Protoporphyrinogen IX + 2 CO2 + 2 H2O (R03220, EC 1.3.3.3). Catalysed by coproporphyrinogen III oxidase: DA85_07445. Alternatively: Coproporphyrinogen III + 2 S-Adenosyl-L-methionine <=> Protoporphyrinogen IX + 2 CO2 + 2 L-Methionine + 2 5'-Deoxyadenosine (R06895, EC 1.3.98.3). Catalysed by oxygen-independent coproporphyrinogen III oxidase: DA85_03105, DA85_16275.
Step 9: Protoporphyrinogen IX <=> Protoporphyrin. Protoporphyrinogen IX + 3 Acceptor <=> Protoporphyrin + 3 Reduced acceptor (R12605, EC 1.3.99.-). Catalysed by protoporphyrinogen IX oxidase: DA85_09925.
Step 10: Protoporphyrin <=> Heme. Protoporphyrin + Fe2+ <=> Heme + 2 H+ (R00310, EC 4.98.1.1). Catalysed by protoporphyrin/coproporphyrin ferrochelatase: hemH (DA85_10880).

Cobalamin biosynthesis, aerobic, uroporphyrinogen III => precorrin 2 => cobyrinate a,c-diamide (module M00925, partly present)
Step 1: Uroporphyrinogen III <=> Precorrin 2. Reaction R03194 (DA85_00870, DA85_06225), as in step 1 of module M00924.
Step 2: Precorrin 2 <=> Precorrin 3A. S-Adenosyl-L-methionine + Precorrin 2 <=> S-Adenosyl-L-homocysteine + Precorrin 3A + H+ (R03948, EC 2.1.1.130). Catalysed by precorrin-2/cobalt-factor-2 C20-methyltransferase: DA85_06180.
Step 3: Precorrin 3A <=> Precorrin 3B. Precorrin 3A + Oxygen + NADH + H+ <=> Precorrin 3B + NAD+ + H2O (R05217, EC 1.14.13.83). Catalysed by precorrin-3B synthase: DA85_06170.
Step 4: Precorrin 3B <=> Precorrin 4. S-Adenosyl-L-methionine + Precorrin 3B <=> S-Adenosyl-L-homocysteine + Precorrin 4 (R05180, EC 2.1.1.131). Catalysed by precorrin-3B C17-methyltransferase / cobalt-factor III methyltransferase: DA85_06245; cobalt-precorrin 5A hydrolase / cobalt-factor III methyltransferase / precorrin-3B C17-methyltransferase: DA85_06185.
Step 5: Precorrin 4 <=> Precorrin 5. S-Adenosyl-L-methionine + Precorrin 4 <=> S-Adenosyl-L-homocysteine + Precorrin 5 (R05181, EC 2.1.1.133). Catalysed by precorrin-4/cobalt-precorrin-4 C11-methyltransferase: DA85_06240.
Step 6: Precorrin 5 <=> Precorrin 6X. Reaction R05219. No gene is listed for this step.
Step 7: Precorrin 6X <=> Precorrin 6Y. Precorrin 6Y + NADP+ <=> Precorrin 6X + NADPH + H+ (R05150, EC 1.3.1.54). Catalysed by precorrin-6A/cobalt-precorrin-6A reductase: DA85_06235.
Step 8: Precorrin 6Y <=> Precorrin 8X. 2 S-Adenosyl-L-methionine + Precorrin 6Y <=> 2 S-Adenosyl-L-homocysteine + Precorrin 8X + CO2 (R05149, EC 2.1.1.132). Catalysed by precorrin-6B C5,15-methyltransferase / cobalt-precorrin-6B C5,C15-methyltransferase: DA85_06165.
Step 9: Precorrin 8X <=> Hydrogenobyrinate (R05177, EC 5.4.99.61). Catalysed by precorrin-8X/cobalt-precorrin-8 methylmutase: DA85_06175.
Step 10: Hydrogenobyrinate <=> Hydrogenobyrinate a,c diamide. Hydrogenobyrinate + 2 L-Glutamine + 2 ATP + 2 H2O <=> Hydrogenobyrinate a,c diamide + 2 Orthophosphate + 2 L-Glutamate + 2 ADP (R05224, EC 6.3.5.9). Catalysed by cobyrinic acid a,c-diamide synthase: DA85_06220.
Step 11: Hydrogenobyrinate a,c diamide <=> Cob(II)yrinate a,c diamide. Hydrogenobyrinate a,c diamide + Cobalt ion + ATP + H2O <=> Cob(II)yrinate a,c diamide + Orthophosphate + ADP + H+ (R05227, EC 6.6.1.2). Catalysed by cobaltochelatase CobN: DA85_06270; cobaltochelatase CobS: DA85_09715; cobaltochelatase CobT: DA85_09710.

KDO2-lipid A biosynthesis, Raetz pathway, LpxL-LpxM type (module M00060, partly present)
Step 1: UDP-N-acetyl-alpha-D-glucosamine <=> UDP-3-O-(3-hydroxytetradecanoyl)-N-acetylglucosamine. (3R)-3-Hydroxytetradecanoyl-[acyl-carrier protein] + UDP-N-acetyl-alpha-D-glucosamine <=> Acyl-carrier protein + UDP-3-O-(3-hydroxytetradecanoyl)-N-acetylglucosamine (R04567, EC 2.3.1.129). Catalysed by UDP-N-acetylglucosamine acyltransferase: DA85_05505.
Step 2: UDP-3-O-(3-hydroxytetradecanoyl)-N-acetylglucosamine <=> UDP-3-O-(3-hydroxytetradecanoyl)-D-glucosamine. UDP-3-O-(3-hydroxytetradecanoyl)-N-acetylglucosamine + H2O <=> UDP-3-O-(3-hydroxytetradecanoyl)-D-glucosamine + Acetate (R04587, EC 3.5.1.108). Catalysed by UDP-3-O-[3-hydroxymyristoyl] N-acetylglucosamine deacetylase: DA85_06820.
Step 3: UDP-3-O-(3-hydroxytetradecanoyl)-D-glucosamine <=> UDP-2,3-bis(3-hydroxytetradecanoyl)glucosamine. UDP-3-O-(3-hydroxytetradecanoyl)-D-glucosamine + (3R)-3-Hydroxytetradecanoyl-[acyl-carrier protein] <=> UDP-2,3-bis(3-hydroxytetradecanoyl)glucosamine + Acyl-carrier protein (R04550, EC 2.3.1.191). Catalysed by UDP-3-O-[3-hydroxymyristoyl] glucosamine N-acyltransferase: DA85_05515.
Step 4: UDP-2,3-bis(3-hydroxytetradecanoyl)glucosamine <=> Lipid X. UDP-2,3-bis(3-hydroxytetradecanoyl)glucosamine + H2O <=> UMP + Lipid X (R04549, EC 3.6.1.54). Catalysed by UDP-2,3-diacylglucosamine hydrolase: DA85_05500.
Step 5: UDP-2,3-bis(3-hydroxytetradecanoyl)glucosamine + Lipid X <=> Lipid A disaccharide. UDP-2,3-bis(3-hydroxytetradecanoyl)glucosamine + Lipid X <=> UDP + Lipid A disaccharide (R04606, EC 2.4.1.182). Catalysed by lipid-A-disaccharide synthase: DA85_05495.
Step 6: Lipid A disaccharide <=> 2,3,2'3'-Tetrakis(3-hydroxytetradecanoyl)-D-glucosaminyl-1,6-beta-D-glucosamine 1,4'-bisphosphate. ATP + Lipid A disaccharide <=> ADP + 2,3,2'3'-Tetrakis(3-hydroxytetradecanoyl)-D-glucosaminyl-1,6-beta-D-glucosamine 1,4'-bisphosphate (R04657, EC 2.7.1.130). Catalysed by tetraacyldisaccharide 4'-kinase: DA85_11535.
Step 7: 2,3,2'3'-Tetrakis(3-hydroxytetradecanoyl)-D-glucosaminyl-1,6-beta-D-glucosamine 1,4'-bisphosphate <=> 3-Deoxy-D-manno-octulosonyl-lipid IV(A). 2,3,2'3'-Tetrakis(3-hydroxytetradecanoyl)-D-glucosaminyl-1,6-beta-D-glucosamine 1,4'-bisphosphate + CMP-3-deoxy-D-manno-octulosonate <=> 3-Deoxy-D-manno-octulosonyl-lipid IV(A) + CMP (R04658, EC 2.4.99.12). Catalysed by 3-deoxy-D-manno-octulosonic-acid transferase: DA85_11530.
Step 8: 3-Deoxy-D-manno-octulosonyl-lipid IV(A) <=> KDO2-lipid IVA. 3-Deoxy-D-manno-octulosonyl-lipid IV(A) + CMP-3-deoxy-D-manno-octulosonate <=> KDO2-lipid IVA + CMP (R05074, EC 2.4.99.13). Catalysed by 3-deoxy-D-manno-octulosonic-acid transferase: DA85_11530.
Step 9: KDO2-lipid IVA <=> Lauroyl-KDO2-lipid IV(A). Dodecanoyl-[acyl-carrier protein] + KDO2-lipid IVA <=> Lauroyl-KDO2-lipid IV(A) + Acyl-carrier protein (R05146, EC 2.3.1.241). Catalysed by Kdo2-lipid IVA lauroyltransferase/acyltransferase: DA85_04045.
Step 10: Lauroyl-KDO2-lipid IV(A) <=> KDO2-lipid A. Reaction R05075. No gene is listed for this step.

Cobalamin biosynthesis, cobyrinate a,c-diamide => cobalamin (module M00122, partly present)
Step 1: Cob(II)yrinate a,c diamide <=> Adenosyl cobyrinate a,c diamide. 2 ATP + 2 Cob(II)yrinate a,c diamide + [Reduced NADPH---hemoprotein reductase] <=> 2 Triphosphate + 2 Adenosyl cobyrinate a,c diamide + [Oxidized NADPH---hemoprotein reductase] (R12184, EC 2.5.1.17). Catalysed by cob(I)alamin adenosyltransferase: DA85_09485; cob(I)alamin adenosyltransferase: DA85_06265.
Step 2: Adenosyl cobyrinate a,c diamide <=> Adenosyl cobyrinate hexaamide. Adenosyl cobyrinate a,c diamide + 4 L-Glutamine + 4 ATP + 4 H2O <=> Adenosyl cobyrinate hexaamide + 4 L-Glutamate + 4 Orthophosphate + 4 ADP (R05225, EC 6.3.5.10). Catalysed by adenosylcobyric acid synthase: DA85_06295.
Step 3: Adenosyl cobyrinate hexaamide <=> Adenosyl cobinamide. ATP + Adenosyl cobyrinate hexaamide + (R)-1-Aminopropan-2-ol <=> ADP + Orthophosphate + Adenosyl cobinamide (R07302, EC 6.3.1.10). Catalysed by cobalamin biosynthesis protein CobC: DA85_06215; adenosylcobinamide-phosphate synthase: DA85_06210.
Step 4: Adenosyl cobinamide <=> Adenosyl cobinamide phosphate. Adenosyl cobinamide + ATP <=> Adenosyl cobinamide phosphate + ADP (R05221, EC 2.7.1.156). Catalysed by adenosylcobinamide kinase / adenosylcobinamide-phosphate guanylyltransferase: DA85_06280. Alternatively: Adenosyl cobinamide + GTP <=> Adenosyl cobinamide phosphate + GDP (R06558, EC 2.7.1.156). Catalysed by adenosylcobinamide kinase / adenosylcobinamide-phosphate guanylyltransferase: DA85_06280.
Alternative to steps 3-4: Adenosyl cobyrinate hexaamide <=> Adenosyl cobinamide phosphate. Adenosyl cobyrinate hexaamide + D-1-Aminopropan-2-ol O-phosphate + ATP <=> Adenosyl cobinamide phosphate + ADP + Orthophosphate (R06529, EC 6.3.1.10). Catalysed by cobalamin biosynthesis protein CobC: DA85_06215; adenosylcobinamide-phosphate synthase: DA85_06210.
Step 5: Adenosyl cobinamide phosphate <=> Adenosine-GDP-cobinamide. Adenosyl cobinamide phosphate + GTP <=> Adenosine-GDP-cobinamide + Diphosphate (R05222, EC 2.7.7.62). Catalysed by adenosylcobinamide kinase / adenosylcobinamide-phosphate guanylyltransferase: DA85_06280.
Step 6: New starting compound: Dimethylbenzimidazole <=> N1-(5-Phospho-alpha-D-ribosyl)-5,6-dimethylbenzimidazole. Nicotinate D-ribonucleotide + Dimethylbenzimidazole <=> Nicotinate + N1-(5-Phospho-alpha-D-ribosyl)-5,6-dimethylbenzimidazole + H+ (R04148, EC 2.4.2.21). Catalysed by nicotinate-nucleotide--dimethylbenzimidazole phosphoribosyltransferase: DA85_04125.
Step 7: N1-(5-Phospho-alpha-D-ribosyl)-5,6-dimethylbenzimidazole <=> alpha-Ribazole. Reaction R04594. No gene is listed for this step.
Step 8: Adenosine-GDP-cobinamide + alpha-Ribazole <=> Cobamide coenzyme. Cobamide coenzyme + GMP <=> Adenosine-GDP-cobinamide + alpha-Ribazole (R05223, EC 2.7.8.26). Catalysed by adenosylcobinamide-GDP ribazoletransferase: DA85_04120.

Riboflavin biosynthesis, plants and bacteria, GTP => riboflavin/FMN/FAD (module M00125, partly present)
Step 1: GTP <=> 2,5-Diamino-6-(5-phospho-D-ribosylamino)pyrimidin-4(3H)-one. GTP + 4 H2O <=> Formate + 2,5-Diamino-6-(5-phospho-D-ribosylamino)pyrimidin-4(3H)-one + 2 Orthophosphate (R00425, EC 3.5.4.25). Catalysed by 3,4-dihydroxy 2-butanone 4-phosphate synthase / GTP cyclohydrolase II: DA85_02045.
Step 2: 2,5-Diamino-6-(5-phospho-D-ribosylamino)pyrimidin-4(3H)-one <=> 5-Amino-6-(5'-phosphoribosylamino)uracil. 2,5-Diamino-6-(5-phospho-D-ribosylamino)pyrimidin-4(3H)-one + H2O <=> 5-Amino-6-(5'-phosphoribosylamino)uracil + Ammonia (R03459, EC 3.5.4.26). Catalysed by diaminohydroxyphosphoribosylaminopyrimidine deaminase / 5-amino-6-(5-phosphoribosylamino)uracil reductase: DA85_03640.
Step 3: 5-Amino-6-(5'-phosphoribosylamino)uracil <=> 5-Amino-6-(5'-phospho-D-ribitylamino)uracil. 5-Amino-6-(5'-phospho-D-ribitylamino)uracil + NADP+ <=> 5-Amino-6-(5'-phosphoribosylamino)uracil + NADPH + H+ (R03458, EC 1.1.1.193). Catalysed by diaminohydroxyphosphoribosylaminopyrimidine deaminase / 5-amino-6-(5-phosphoribosylamino)uracil reductase: DA85_03640.
Step 4: 5-Amino-6-(5'-phospho-D-ribitylamino)uracil <=> 5-Amino-6-(1-D-ribitylamino)uracil. Reaction R07280. No gene is listed for this step.
Step 5: New starting compound: D-Ribulose 5-phosphate <=> L-3,4-Dihydroxybutan-2-one 4-phosphate. D-Ribulose 5-phosphate <=> L-3,4-Dihydroxybutan-2-one 4-phosphate + Formate (R07281, EC 4.1.99.12). Catalysed by 3,4-dihydroxy 2-butanone 4-phosphate synthase / GTP cyclohydrolase II: DA85_02045.
Step 6: 5-Amino-6-(1-D-ribitylamino)uracil + L-3,4-Dihydroxybutan-2-one 4-phosphate <=> 6,7-Dimethyl-8-(D-ribityl)lumazine. 5-Amino-6-(1-D-ribitylamino)uracil + L-3,4-Dihydroxybutan-2-one 4-phosphate <=> 6,7-Dimethyl-8-(D-ribityl)lumazine + 2 H2O + Orthophosphate (R04457, EC 2.5.1.78). Catalysed by 6,7-dimethyl-8-ribityllumazine synthase: DA85_03650, DA85_13795.
Step 7: 6,7-Dimethyl-8-(D-ribityl)lumazine <=> Riboflavin. 2 6,7-Dimethyl-8-(D-ribityl)lumazine <=> Riboflavin + 5-Amino-6-(1-D-ribitylamino)uracil (R00066, EC 2.5.1.9). Catalysed by riboflavin synthase: DA85_03645.
Step 8: Riboflavin <=> FMN. ATP + Riboflavin <=> ADP + FMN (R00549, EC 2.7.1.26). Catalysed by riboflavin kinase / FMN adenylyltransferase: DA85_11450.
Step 9: FMN <=> FAD. ATP + FMN <=> Diphosphate + FAD (R00161, EC 2.7.7.2). Catalysed by riboflavin kinase / FMN adenylyltransferase: DA85_11450.

Methionine biosynthesis, aspartate => homoserine => methionine (module M00017, partly present)
Step 1: L-Aspartate <=> 4-Phospho-L-aspartate. Reaction R00480 (DA85_08985), as in step 1 of module M00016.
Step 2: 4-Phospho-L-aspartate <=> L-Aspartate 4-semialdehyde. Reaction R02291 (DA85_14710), as in step 2 of module M00016.
Step 3: L-Aspartate 4-semialdehyde <=> L-Homoserine. Reaction R01773 (DA85_06105), as in step 3 of module M00018. Alternatively: Reaction R01775 (DA85_06105), as in step 3 of module M00018.
Step 4: L-Homoserine <=> O-Succinyl-L-homoserine. Succinyl-CoA + L-Homoserine <=> CoA + O-Succinyl-L-homoserine (R01777, EC 2.3.1.46). Catalysed by homoserine O-succinyltransferase/O-acetyltransferase: DA85_12815.
Step 5: O-Succinyl-L-homoserine <=> L-Cystathionine. Reaction R03260. No gene is listed for this step.
Step 6: From the product of step 3: L-Homoserine <=> O-Phospho-L-homoserine. Reaction R01771 (DA85_02275), as in step 4 of module M00018.
Step 7: O-Phospho-L-homoserine <=> L-Cystathionine. Reaction R13363. No gene is listed for this step.
Step 8: L-Cystathionine <=> L-Homocysteine. L-Cystathionine + H2O <=> L-Homocysteine + Ammonia + Pyruvate (R01286, EC 4.4.1.13). Catalysed by cysteine-S-conjugate beta-lyase: DA85_03525.
Step 9: L-Homocysteine <=> L-Methionine. 5-Methyltetrahydrofolate + L-Homocysteine <=> Tetrahydrofolate + L-Methionine (R00946, EC 2.1.1.13). Catalysed by 5-methyltetrahydrofolate--homocysteine methyltransferase: DA85_00915.

Pimeloyl-ACP biosynthesis, BioC-BioH pathway, malonyl-ACP => pimeloyl-ACP (module M00572, partly present)
Step 1: Malonyl-[acyl-carrier protein] <=> Malonyl-[acp] methyl ester. Reaction R09543. No gene is listed for this step.
Step 2: Malonyl-[acp] methyl ester <=> 3-Ketoglutaryl-[acp] methyl ester. Malonyl-[acp] methyl ester + Malonyl-[acyl-carrier protein] <=> 3-Ketoglutaryl-[acp] methyl ester + CO2 + Acyl-carrier protein (R10115, EC 2.3.1.179, 2.3.1.41). Catalysed by 3-oxoacyl-[acyl-carrier-protein] synthase I: DA85_10440; 3-oxoacyl-[acyl-carrier-protein] synthase II: DA85_02195, DA85_04055, DA85_04060.
Step 3: 3-Ketoglutaryl-[acp] methyl ester <=> 3-Hydroxyglutaryl-[acp] methyl ester. 3-Ketoglutaryl-[acp] methyl ester + NADPH + H+ <=> 3-Hydroxyglutaryl-[acp] methyl ester + NADP+ (R10116, EC 1.1.1.100). Catalysed by 3-oxoacyl-[acyl-carrier protein] reductase: DA85_02185, DA85_09815, DA85_10675, DA85_12375, fabG.
Step 4: 3-Hydroxyglutaryl-[acp] methyl ester <=> Enoylglutaryl-[acp] methyl ester. 3-Hydroxyglutaryl-[acp] methyl ester <=> Enoylglutaryl-[acp] methyl ester + H2O (R10117, EC 4.2.1.59). Catalysed by 3-hydroxyacyl-[acyl-carrier-protein] dehydratase: DA85_05510.
Step 5: Enoylglutaryl-[acp] methyl ester <=> Glutaryl-[acp] methyl ester. Enoylglutaryl-[acp] methyl ester + NADPH + H+ <=> Glutaryl-[acp] methyl ester + NADP+ (R10118, EC 1.3.1.10). Catalysed by enoyl-[acyl-carrier protein] reductase I: DA85_02005, DA85_10435.
Step 6: Glutaryl-[acp] methyl ester <=> 3-Ketopimeloyl-[acp] methyl ester. Glutaryl-[acp] methyl ester + Malonyl-[acyl-carrier protein] <=> 3-Ketopimeloyl-[acp] methyl ester + CO2 + Acyl-carrier protein (R10119, EC 2.3.1.179, 2.3.1.41). Catalysed by 3-oxoacyl-[acyl-carrier-protein] synthase I: DA85_10440; 3-oxoacyl-[acyl-carrier-protein] synthase II: DA85_02195, DA85_04055, DA85_04060.
Step 7: 3-Ketopimeloyl-[acp] methyl ester <=> 3-Hydroxypimeloyl-[acp] methyl ester. 3-Ketopimeloyl-[acp] methyl ester + NADPH + H+ <=> 3-Hydroxypimeloyl-[acp] methyl ester + NADP+ (R10120, EC 1.1.1.100). Catalysed by 3-oxoacyl-[acyl-carrier protein] reductase: DA85_02185, DA85_09815, DA85_10675, DA85_12375, fabG.
Step 8: 3-Hydroxypimeloyl-[acp] methyl ester <=> Enoylpimeloyl-[acp] methyl ester. 3-Hydroxypimeloyl-[acp] methyl ester <=> Enoylpimeloyl-[acp] methyl ester + H2O (R10121, EC 4.2.1.59). Catalysed by 3-hydroxyacyl-[acyl-carrier-protein] dehydratase: DA85_05510.
Step 9: Enoylpimeloyl-[acp] methyl ester <=> Pimeloyl-[acyl-carrier protein] methyl ester. Enoylpimeloyl-[acp] methyl ester + NADPH + H+ <=> Pimeloyl-[acyl-carrier protein] methyl ester + NADP+ (R10122, EC 1.3.1.10). Catalysed by enoyl-[acyl-carrier protein] reductase I: DA85_02005, DA85_10435.
Step 10: Pimeloyl-[acyl-carrier protein] methyl ester <=> Pimeloyl-[acyl-carrier protein]. Reaction R09725. No gene is listed for this step.

C5 isoprenoid biosynthesis, non-mevalonate pathway (module M00096, partly present)
Step 1: D-Glyceraldehyde 3-phosphate + Pyruvate <=> 1-Deoxy-D-xylulose 5-phosphate. Pyruvate + D-Glyceraldehyde 3-phosphate <=> 1-Deoxy-D-xylulose 5-phosphate + CO2 (R05636, EC 2.2.1.7). Catalysed by 1-deoxy-D-xylulose-5-phosphate synthase: DA85_02080.
Step 2: 1-Deoxy-D-xylulose 5-phosphate <=> 2-C-Methyl-D-erythritol 4-phosphate. Reaction R05688. No gene is listed for this step.
Step 3: 2-C-Methyl-D-erythritol 4-phosphate <=> 4-(Cytidine 5'-diphospho)-2-C-methyl-D-erythritol. 2-C-Methyl-D-erythritol 4-phosphate + CTP <=> 4-(Cytidine 5'-diphospho)-2-C-methyl-D-erythritol + Diphosphate (R05633, EC 2.7.7.60). Catalysed by 2-C-methyl-D-erythritol 4-phosphate cytidylyltransferase / 2-C-methyl-D-erythritol 2,4-cyclodiphosphate synthase: ispDF (DA85_05360).
Step 4: 4-(Cytidine 5'-diphospho)-2-C-methyl-D-erythritol <=> 2-Phospho-4-(cytidine 5'-diphospho)-2-C-methyl-D-erythritol. 4-(Cytidine 5'-diphospho)-2-C-methyl-D-erythritol + ATP <=> 2-Phospho-4-(cytidine 5'-diphospho)-2-C-methyl-D-erythritol + ADP (R05634, EC 2.7.1.148). Catalysed by 4-diphosphocytidyl-2-C-methyl-D-erythritol kinase: DA85_01885.
Step 5: 2-Phospho-4-(cytidine 5'-diphospho)-2-C-methyl-D-erythritol <=> 2-C-Methyl-D-erythritol 2,4-cyclodiphosphate. 2-Phospho-4-(cytidine 5'-diphospho)-2-C-methyl-D-erythritol <=> 2-C-Methyl-D-erythritol 2,4-cyclodiphosphate + CMP (R05637, EC 4.6.1.12). Catalysed by 2-C-methyl-D-erythritol 4-phosphate cytidylyltransferase / 2-C-methyl-D-erythritol 2,4-cyclodiphosphate synthase: ispDF.
Step 6: 2-C-Methyl-D-erythritol 2,4-cyclodiphosphate <=> 1-Hydroxy-2-methyl-2-butenyl 4-diphosphate. 2-C-Methyl-D-erythritol 2,4-cyclodiphosphate + 2 Reduced ferredoxin <=> 1-Hydroxy-2-methyl-2-butenyl 4-diphosphate + H2O + 2 Oxidized ferredoxin (R08689, EC 1.17.7.1). Catalysed by (E)-4-hydroxy-3-methylbut-2-enyl-diphosphate synthase: ispG (DA85_08530). Alternatively: 1-Hydroxy-2-methyl-2-butenyl 4-diphosphate + H2O + Oxidized flavodoxin <=> 2-C-Methyl-D-erythritol 2,4-cyclodiphosphate + Reduced flavodoxin (R10859, EC 1.17.7.3). Catalysed by (E)-4-hydroxy-3-methylbut-2-enyl-diphosphate synthase: ispG.
Step 7: 1-Hydroxy-2-methyl-2-butenyl 4-diphosphate <=> Isopentenyl diphosphate. 1-Hydroxy-2-methyl-2-butenyl 4-diphosphate + 2 Reduced ferredoxin + 2 H+ <=> Isopentenyl diphosphate + 2 Oxidized ferredoxin + H2O (R05884, EC 1.17.7.4). Catalysed by 4-hydroxy-3-methylbut-2-en-1-yl diphosphate reductase: DA85_02270.
Step 8: Isopentenyl diphosphate <=> Dimethylallyl diphosphate. Reaction R01123. No gene is listed for this step.

Ubiquinone biosynthesis, O2-independent, prokaryotes, chorismate (+ polyprenyl-PP) => ubiquinol (module M00989, partly present)
Step 1: Chorismate <=> 4-Hydroxybenzoate. Reaction R01302. No gene is listed for this step.
Step 2: 4-Hydroxybenzoate + all-trans-Polyprenyl diphosphate <=> 4-Hydroxy-3-polyprenylbenzoate. all-trans-Polyprenyl diphosphate + 4-Hydroxybenzoate <=> 4-Hydroxy-3-polyprenylbenzoate + Diphosphate (R05000, EC 2.5.1.39). Catalysed by 4-hydroxybenzoate polyprenyltransferase: ubiA (DA85_01985).
Step 3: 4-Hydroxy-3-polyprenylbenzoate <=> 2-Polyprenylphenol. 2-Polyprenylphenol + CO2 <=> 4-Hydroxy-3-polyprenylbenzoate (R04985, EC 4.1.1.98). Catalysed by 4-hydroxy-3-polyprenylbenzoate decarboxylase: DA85_11900; flavin prenyltransferase: DA85_11905.
Step 4: 2-Polyprenylphenol <=> 2-Polyprenyl-6-hydroxyphenol. 2-Polyprenylphenol + Prephenate + Acceptor <=> 2-Polyprenyl-6-hydroxyphenol + Phenylpyruvate + CO2 + Reduced acceptor (R13439, EC 1.97.1.15). Catalysed by 2-(all-trans-polyprenyl)phenol 6-hydroxylase (prephenate) UbiU: DA85_11890; 2-(all-trans-polyprenyl)phenol 6-hydroxylase (prephenate) UbiV: DA85_11885.
Step 5: 2-Polyprenyl-6-hydroxyphenol <=> 2-Polyprenyl-6-methoxyphenol. 2-Polyprenyl-6-hydroxyphenol + S-Adenosyl-L-methionine <=> 2-Polyprenyl-6-methoxyphenol + S-Adenosyl-L-homocysteine (R08769, EC 2.1.1.222). Catalysed by 2-polyprenyl-6-hydroxyphenyl methylase / 3-demethylubiquinone-9 3-methyltransferase: DA85_08995.
Step 6: 2-Polyprenyl-6-methoxyphenol <=> 2-Methoxy-6-all-trans-polyprenyl-1,4-benzoquinol. 2-Polyprenyl-6-methoxyphenol + Prephenate + Acceptor <=> 2-Methoxy-6-all-trans-polyprenyl-1,4-benzoquinol + Phenylpyruvate + CO2 + Reduced acceptor (R13440, EC 1.97.1.15). Catalysed by 2-(all-trans-polyprenyl)phenol 6-hydroxylase (prephenate) UbiU: DA85_11890; 2-(all-trans-polyprenyl)phenol 6-hydroxylase (prephenate) UbiV: DA85_11885.
Step 7: 2-Methoxy-6-all-trans-polyprenyl-1,4-benzoquinol <=> 5-Methoxy-2-methyl-3-(all-trans-polyprenyl)benzene-1,4-diol. S-Adenosyl-L-methionine + 2-Methoxy-6-all-trans-polyprenyl-1,4-benzoquinol <=> S-Adenosyl-L-homocysteine + 5-Methoxy-2-methyl-3-(all-trans-polyprenyl)benzene-1,4-diol (R09737, EC 2.1.1.201). Catalysed by demethylmenaquinone methyltransferase / 2-methoxy-6-polyprenyl-1,4-benzoquinol methylase: DA85_15605.
Step 8: 5-Methoxy-2-methyl-3-(all-trans-polyprenyl)benzene-1,4-diol <=> 3-Demethylubiquinol. 5-Methoxy-2-methyl-3-(all-trans-polyprenyl)benzene-1,4-diol + Prephenate + Acceptor <=> 3-Demethylubiquinol + Phenylpyruvate + CO2 + Reduced acceptor (R13441, EC 1.97.1.15). Catalysed by 2-(all-trans-polyprenyl)phenol 6-hydroxylase (prephenate) UbiU: DA85_11890; 2-(all-trans-polyprenyl)phenol 6-hydroxylase (prephenate) UbiV: DA85_11885.
Step 9: 3-Demethylubiquinol <=> Ubiquinol. S-Adenosyl-L-methionine + 3-Demethylubiquinol <=> S-Adenosyl-L-homocysteine + Ubiquinol (R12657, EC 2.1.1.64). Catalysed by 2-polyprenyl-6-hydroxyphenyl methylase / 3-demethylubiquinone-9 3-methyltransferase: DA85_08995.

De novo pyrimidine biosynthesis, glutamine (+ PRPP) => UMP (module M00051, partly present)
Step 1: L-Glutamine <=> Carbamoyl phosphate. 2 ATP + L-Glutamine + HCO3- + H2O <=> 2 ADP + Orthophosphate + L-Glutamate + Carbamoyl phosphate (R00575, EC 6.3.5.5). Catalysed by carbamoyl-phosphate synthase large subunit: DA85_07130; carbamoyl-phosphate synthase small subunit: DA85_07110.
Step 2: Carbamoyl phosphate <=> N-Carbamoyl-L-aspartate. Carbamoyl phosphate + L-Aspartate <=> Orthophosphate + N-Carbamoyl-L-aspartate (R01397, EC 2.1.3.2). Catalysed by aspartate carbamoyltransferase catalytic subunit: pyrB (DA85_13365).
Step 3: N-Carbamoyl-L-aspartate <=> (S)-Dihydroorotate. (S)-Dihydroorotate + H2O <=> N-Carbamoyl-L-aspartate (R01993, EC 3.5.2.3). Catalysed by dihydroorotase: DA85_03170, DA85_13370.
Step 4: (S)-Dihydroorotate <=> Orotate. (S)-Dihydroorotate + Quinone <=> Orotate + Hydroquinone (R01868, EC 1.3.5.2). Catalysed by dihydroorotate dehydrogenase: DA85_01530.
Step 5: Orotate + 5-Phospho-alpha-D-ribose 1-diphosphate <=> Orotidine 5'-phosphate. Orotidine 5'-phosphate + Diphosphate <=> Orotate + 5-Phospho-alpha-D-ribose 1-diphosphate (R01870, EC 2.4.2.10). Catalysed by orotate phosphoribosyltransferase: DA85_03095.
Step 6: Orotidine 5'-phosphate <=> UMP. Orotidine 5'-phosphate <=> UMP + CO2 (R00965, EC 4.1.1.23). Catalysed by orotidine-5'-phosphate decarboxylase: DA85_10240.

Pyridoxal phosphate biosynthesis, erythrose-4P => pyridoxal-P (module M00124, partly present)
Step 1: D-Erythrose 4-phosphate <=> 4-Phospho-D-erythronate. Reaction R01825. No gene is listed for this step.
Step 2: 4-Phospho-D-erythronate <=> 2-Oxo-3-hydroxy-4-phosphobutanoate. Reaction R04210. No gene is listed for this step.
Step 3: 2-Oxo-3-hydroxy-4-phosphobutanoate <=> O-Phospho-4-hydroxy-L-threonine. O-Phospho-4-hydroxy-L-threonine + 2-Oxoglutarate <=> 2-Oxo-3-hydroxy-4-phosphobutanoate + L-Glutamate (R05085, EC 2.6.1.52). Catalysed by phosphoserine aminotransferase: DA85_08125.
Step 4: O-Phospho-4-hydroxy-L-threonine <=> 2-Amino-3-oxo-4-phosphonooxybutyrate. O-Phospho-4-hydroxy-L-threonine + NAD+ <=> 2-Amino-3-oxo-4-phosphonooxybutyrate + NADH + H+ (R05681, EC 1.1.1.262). Catalysed by 4-hydroxythreonine-4-phosphate dehydrogenase: DA85_03240.
Step 5: 2-Amino-3-oxo-4-phosphonooxybutyrate <=> 3-Amino-2-oxopropyl phosphate. 2-Amino-3-oxo-4-phosphonooxybutyrate <=> 3-Amino-2-oxopropyl phosphate + CO2 (R07406, EC 1.1.1.262). Catalysed by 4-hydroxythreonine-4-phosphate dehydrogenase: DA85_03240.
